Cardiolipin Biosynthesis CL(16:1(9Z)/16:1(9Z)/18:1(9Z)/18:3(9Z,12Z,15Z)) (SMP0098705, PW099728)

Organism: Drosophila melanogaster
Category: Metabolic

Description:
Cardiolipin (CL) is an important component of the inner mitochondrial membrane where it constitutes about 20% of the total lipid composition. It is essential for the optimal function of numerous enzymes that are involved in mitochondrial energy metabolism (Wikipedia). Cardiolipin biosynthesis occurs mainly in the mitochondria, but there also exists an alternative synthesis route for CDP-diacylglycerol that takes place in the endoplasmic reticulum. This second route may supplement this pathway. All membrane-localized enzymes are coloured dark green in the image. First, dihydroxyacetone phosphate (or glycerone phosphate) from glycolysis is used by the cytosolic enzyme glycerol-3-phosphate dehydrogenase [NAD(+)] to synthesize sn-glycerol 3-phosphate. Second, the mitochondrial outer membrane enzyme glycerol-3-phosphate acyltransferase esterifies an acyl-group to the sn-1 position of sn-glycerol 3-phosphate to form 1-acyl-sn-glycerol 3-phosphate (lysophosphatidic acid or LPA). Third, the enzyme 1-acyl-sn-glycerol-3-phosphate acyltransferase converts LPA into phosphatidic acid (PA or 1,2-diacyl-sn-glycerol 3-phosphate) by esterifying an acyl-group to the sn-2 position of the glycerol backbone. PA is then transferred to the inner mitochondrial membrane to continue cardiolipin synthesis. Fourth, magnesium-dependent phosphatidate cytidylyltransferase catalyzes the conversion of PA into CDP-diacylglycerol. Fifth, CDP-diacylglycerol--glycerol-3-phosphate 3-phosphatidyltransferase synthesizes phosphatidylglycerophosphate (PGP). Sixth, phosphatidylglycerophosphatase and protein-tyrosine phosphatase dephosphorylates PGP to form phosphatidylglycerol (PG). Last, cardiolipin synthase catalyzes the synthesis of cardiolipin by transferring a phosphatidyl group from a second CDP-diacylglycerol to PG. It requires a divalent metal cation cofactor.

Proteins:
Phosphatidate cytidylyltransferase (CdsA-RA, B6IDT4); BcDNA.GH07066 (mino, Q9Y137); 1-acyl-sn-glycerol-3-phosphate acyltransferase (Agpat1, Q9VYJ4); Glycerol-3-phosphate dehydrogenase [NAD(+)], cytoplasmic (Gpdh, Q9VML0); CDP-diacylglycerol--glycerol-3-phosphate 3-phosphatidyltransferase (PL D, Q9VE36); Phosphatidylglycerophosphatase and protein-tyrosine phosphatase 1 (PTPMT1, Q9VCI6); Probable cardiolipin synthase (CMP-forming) (CLS, Q9VBN4)

Metabolites:
CDP-DG(16:1(9Z)/16:1(9Z)); CDP-DG(18:1(9Z)/18:3(9Z,12Z,15Z)); CL(16:1(9Z)/16:1(9Z)/18:1(9Z)/18:3(9Z,12Z,15Z)); Coenzyme A; Cytidine monophosphate; Cytidine triphosphate; Dihydroxyacetone phosphate; Glycerol 3-phosphate; Hydrogen Ion; LPA(16:1(9Z)/0:0); NAD; NADH; PA(16:1(9Z)/16:1(9Z)); PG(16:1(9Z)/16:1(9Z)); PGP(16:1(9Z)/16:1(9Z)); Palmitoleyl-CoA; Phosphate; Pyrophosphate; Water

Reactions and transport:
1. NADH + Dihydroxyacetone phosphate + Hydrogen Ion => NAD + Glycerol 3-phosphate; catalysed by Glycerol-3-phosphate dehydrogenase [NAD(+)], cytoplasmic (Gpdh)
2. Palmitoleyl-CoA + Glycerol 3-phosphate => Coenzyme A + LPA(16:1(9Z)/0:0); catalysed by BcDNA.GH07066 (mino)
3. LPA(16:1(9Z)/0:0) + Palmitoleyl-CoA => Coenzyme A + PA(16:1(9Z)/16:1(9Z)); catalysed by 1-acyl-sn-glycerol-3-phosphate acyltransferase (Agpat1)
4. Transport: PA(16:1(9Z)/16:1(9Z)) [Mitochondrial Outer Membrane] => PA(16:1(9Z)/16:1(9Z)) [Mitochondrial Inner Membrane]
5. Cytidine triphosphate + PA(16:1(9Z)/16:1(9Z)) => CDP-DG(16:1(9Z)/16:1(9Z)) + Pyrophosphate; catalysed by Phosphatidate cytidylyltransferase (CdsA-RA); EC 2.7.7.41
6. CDP-DG(16:1(9Z)/16:1(9Z)) + Glycerol 3-phosphate => Cytidine monophosphate + PGP(16:1(9Z)/16:1(9Z)); catalysed by CDP-diacylglycerol--glycerol-3-phosphate 3-phosphatidyltransferase (PL D); EC 2.7.8.5
7. PGP(16:1(9Z)/16:1(9Z)) + Water => PG(16:1(9Z)/16:1(9Z)) + Phosphate; catalysed by Phosphatidylglycerophosphatase and protein-tyrosine phosphatase 1 (PTPMT1)
8. CDP-DG(18:1(9Z)/18:3(9Z,12Z,15Z)) + PG(16:1(9Z)/16:1(9Z)) => Cytidine monophosphate + CL(16:1(9Z)/16:1(9Z)/18:1(9Z)/18:3(9Z,12Z,15Z)); catalysed by Probable cardiolipin synthase (CMP-forming) (CLS)

Linked pathways:
Glycolysis via Dihydroxyacetone phosphate